Reactions with no subsystem in Helicobacter pylori Hp H 6
Subsystem of AGORA2 Helicobacter pylori Hp H 6, a genome-scale metabolic model of Helicobacter pylori Hp H 6, version 2.01. It holds 1 reaction.

- 0.0030965 10-Formyltetrahydrofolate + 0.0030965 2-Demethylmenaquinone 8 + 0.0030965 5-Methyltetrahydrofolate + 0.0030965 acyl carrier protein + 0.025011 Peptidoglycan polymer (n subunits) + 0.0030965 Adenosylcobalamin + 0.42793 L-alanine + 0.0030965 S-Adenosyl-L-methionine + 0.2467 L-arginine + 0.20083 L-asparagine + 0.20083 L-aspartate + 40.1102 ATP + 0.0030965 calcium(2+) + 0.0030965 Chloride + 0.010648 cardiolipin (tetraoctadecanoyl, n-C18:0) + 0.010648 cardiolipin (14-methyl-hexadecanoyl, anteiso-C17) + 0.010648 cardiolipin (15-methyl-hexadecanoyl, iso-C17) + 0.0030965 CoA + 0.0030965 Co2+ + 0.025011 core oligosaccharide lipid A + 0.084104 CTP + 0.0030965 Cu2+ + 0.076147 L-cysteine + 0.019547 dATP + 0.012497 dCTP + 0.012497 dGTP + DNA replication + 0.02504 dTDP-L-rhamnose + 0.019547 dTTP + 0.0030965 FAD + 0.0030965 Fe2+ + 0.0030965 Fe3+ + 0.21909 L-glutamine + 0.21909 L-glutamate + 0.50987 Glycine + 0.0030965 Reduced glutathione + 0.13541 GTP + 35.5403 H2O + 0.079264 L-histidine + 0.2418 L-isoleucine + 0.0030965 potassium + 0.02504 KDO(2)-lipid IV(A) with laurate + 0.37539 L-leucine + 0.28544 L-lysine + 0.1278 L-methionine + 0.0030965 magnesium + 0.0030965 Mn2+ + 0.0030965 Menaquinone 8 + 0.0030965 NAD+ + 0.0030965 NADP+ + 0.010648 phosphatidylethanolamine (dioctadecanoyl, n-C18:0) + 0.010648 Phosphatidylethanolamine (14-methyl-hexadecanoyl, anteiso-C17) + 0.010648 Phosphatidylethanolamine (15-methyl-hexadecanoyl, iso-C17) + 0.010648 Phosphatidylglycerol (dioctadecanoyl, n-C18:0) + 0.010648 Phosphatidylglycerol (14-methyl-hexadecanoyl, anteiso-C17) + 0.010648 Phosphatidylglycerol (15-methyl-hexadecanoyl, iso-C17) + 0.15452 L-phenylalanine + 0.0030965 Protoheme + 0.18435 L-proline + Protein biosynthesis + 0.0030965 Putrescine + 0.0030965 Pyridoxal 5-phosphate + 0.0030965 Ubiquinone-8 + 0.0030965 Riboflavin + RNA transcription + 0.17946 L-serine + 0.0030965 Siroheme + 0.0030965 sulfate + 0.0030965 Spermidine + 0.0030965 5,6,7,8-Tetrahydrofolate + 0.0030965 Thiamine diphosphate + 0.21107 L-threonine + 0.047202 L-tryptophan + 0.12068 L-tyrosine + 0.025011 Undecaprenyl diphosphate + 0.090832 UTP + 0.35223 L-valine + 0.0030965 Zinc -> 0.025011 Peptidoglycan polymer (n-1 subunits) + 40 ADP + 0.0030965 apoprotein + Produced biomass + 0.0030965 Cobinamide + 0.0030965 5,6-Dimethylbenzimidazole + 40 H+ + 39.9969 phosphate + 0.48461 Diphosphate in the cytoplasm. bio1, no gene assigned.